Biosynthesis of amino acids - Burkholderia humptydooensis 2002721687
KEGG pathway bul01230
Organism: Burkholderia humptydooensis 2002721687 (Prokaryotes > Bacteria > Betaproteobacteria > Burkholderia)
Genes are placed on KEGG's reference pathway by orthology. The organism may not use every step.
Class: Pathway map

Valine/isoleucine biosynthesis, pyruvate => valine / 2-oxobutanoate => isoleucine (module M00019, complete in this genome)
(1) Pyruvate => (S)-2-Acetolactate. (S)-2-Acetolactate + CO2 <=> 2 Pyruvate (R00226, EC 2.2.1.6). Catalysed by acetolactate synthase I/II/III large subunit: BW21_271, ilvB (BW21_2780), BW21_4648, BW21_5408; acetolactate synthase I/III small subunit: ilvN (BW21_2779).
(2) (S)-2-Acetolactate <=> 3-Hydroxy-3-methyl-2-oxobutanoic acid (R05071, EC 1.1.1.86). Catalysed by ketol-acid reductoisomerase: ilvC (BW21_2778).
(3) 3-Hydroxy-3-methyl-2-oxobutanoic acid => (R)-2,3-Dihydroxy-3-methylbutanoate. (R)-2,3-Dihydroxy-3-methylbutanoate + NADP+ <=> 3-Hydroxy-3-methyl-2-oxobutanoic acid + NADPH + H+ (R04440, EC 1.1.1.86). Catalysed by ketol-acid reductoisomerase: ilvC.
Alternative to steps 2-3: (S)-2-Acetolactate => (R)-2,3-Dihydroxy-3-methylbutanoate. (R)-2,3-Dihydroxy-3-methylbutanoate + NADP+ <=> (S)-2-Acetolactate + NADPH + H+ (R04439, EC 1.1.1.86). Catalysed by ketol-acid reductoisomerase: ilvC.
(4) (R)-2,3-Dihydroxy-3-methylbutanoate => 3-Methyl-2-oxobutanoic acid. (R)-2,3-Dihydroxy-3-methylbutanoate <=> 3-Methyl-2-oxobutanoic acid + H2O (R04441, EC 4.2.1.9). Catalysed by dihydroxy-acid dehydratase: ilvD (BW21_2995).
(5) 3-Methyl-2-oxobutanoic acid <=> L-Valine. L-Valine + 2-Oxoglutarate <=> 3-Methyl-2-oxobutanoic acid + L-Glutamate (R01214, EC 2.6.1.42). Catalysed by branched-chain amino acid aminotransferase: ilvE (BW21_3169), ilvE (BW21_4719).
(6) New starting compound: 2-Oxobutanoate => (S)-2-Aceto-2-hydroxybutanoate. Pyruvate + 2-Oxobutanoate <=> (S)-2-Aceto-2-hydroxybutanoate + CO2 (R08648, EC 2.2.1.6). Catalysed by acetolactate synthase I/II/III large subunit: BW21_271, ilvB, BW21_4648, BW21_5408; acetolactate synthase I/III small subunit: ilvN.
(7) (S)-2-Aceto-2-hydroxybutanoate <=> (R)-3-Hydroxy-3-methyl-2-oxopentanoate (R05069, EC 1.1.1.86). Catalysed by ketol-acid reductoisomerase: ilvC.
(8) (R)-3-Hydroxy-3-methyl-2-oxopentanoate => (R)-2,3-Dihydroxy-3-methylpentanoate. (R)-2,3-Dihydroxy-3-methylpentanoate + NADP+ <=> (R)-3-Hydroxy-3-methyl-2-oxopentanoate + NADPH + H+ (R05068, EC 1.1.1.86). Catalysed by ketol-acid reductoisomerase: ilvC.
(9) (R)-2,3-Dihydroxy-3-methylpentanoate => (S)-3-Methyl-2-oxopentanoic acid. (R)-2,3-Dihydroxy-3-methylpentanoate <=> (S)-3-Methyl-2-oxopentanoic acid + H2O (R05070, EC 4.2.1.9). Catalysed by dihydroxy-acid dehydratase: ilvD.
(10) (S)-3-Methyl-2-oxopentanoic acid <=> L-Isoleucine. L-Isoleucine + 2-Oxoglutarate <=> (S)-3-Methyl-2-oxopentanoic acid + L-Glutamate (R02199, EC 2.6.1.42). Catalysed by branched-chain amino acid aminotransferase: ilvE.

Lysine biosynthesis, succinyl-DAP pathway, aspartate => lysine (module M00016, complete in this genome)
(1) L-Aspartate => 4-Phospho-L-aspartate. ATP + L-Aspartate <=> ADP + 4-Phospho-L-aspartate (R00480, EC 2.7.2.4). Catalysed by aspartate kinase: BW21_1544.
(2) 4-Phospho-L-aspartate => L-Aspartate 4-semialdehyde. L-Aspartate 4-semialdehyde + Orthophosphate + NADP+ <=> 4-Phospho-L-aspartate + NADPH + H+ (R02291, EC 1.2.1.11). Catalysed by aspartate-semialdehyde dehydrogenase: asd (BW21_3755).
(3) L-Aspartate 4-semialdehyde => (2S,4S)-4-Hydroxy-2,3,4,5-tetrahydrodipicolinate. L-Aspartate 4-semialdehyde + Pyruvate <=> (2S,4S)-4-Hydroxy-2,3,4,5-tetrahydrodipicolinate + H2O (R10147, EC 4.3.3.7). Catalysed by 4-hydroxy-tetrahydrodipicolinate synthase: dapA (BW21_1525), BW21_3020, dapA (BW21_3535), BW21_6333.
(4) (2S,4S)-4-Hydroxy-2,3,4,5-tetrahydrodipicolinate => 2,3,4,5-Tetrahydrodipicolinate. 2,3,4,5-Tetrahydrodipicolinate + NAD+ + H2O <=> (2S,4S)-4-Hydroxy-2,3,4,5-tetrahydrodipicolinate + NADH + H+ (R04198, EC 1.17.1.8). Catalysed by 4-hydroxy-tetrahydrodipicolinate reductase: dapB (BW21_763). Alternatively: 2,3,4,5-Tetrahydrodipicolinate + NADP+ + H2O <=> (2S,4S)-4-Hydroxy-2,3,4,5-tetrahydrodipicolinate + NADPH + H+ (R04199, EC 1.17.1.8). Catalysed by 4-hydroxy-tetrahydrodipicolinate reductase: dapB.
(5) 2,3,4,5-Tetrahydrodipicolinate => N-Succinyl-2-L-amino-6-oxoheptanedioate. Succinyl-CoA + 2,3,4,5-Tetrahydrodipicolinate + H2O <=> CoA + N-Succinyl-2-L-amino-6-oxoheptanedioate (R04365, EC 2.3.1.117). Catalysed by 2,3,4,5-tetrahydropyridine-2,6-dicarboxylate N-succinyltransferase: dapD (BW21_1598).
(6) N-Succinyl-2-L-amino-6-oxoheptanedioate => N-Succinyl-LL-2,6-diaminoheptanedioate. N-Succinyl-LL-2,6-diaminoheptanedioate + 2-Oxoglutarate <=> N-Succinyl-2-L-amino-6-oxoheptanedioate + L-Glutamate (R04475, EC 2.6.1.17). Catalysed by acetylornithine/N-succinyldiaminopimelate aminotransferase: BW21_3031; N-succinyldiaminopimelate aminotransferase: dapC (BW21_1599).
(7) N-Succinyl-LL-2,6-diaminoheptanedioate => LL-2,6-Diaminoheptanedioate. N-Succinyl-LL-2,6-diaminoheptanedioate + H2O <=> Succinate + LL-2,6-Diaminoheptanedioate (R02734, EC 3.5.1.18). Catalysed by succinyl-diaminopimelate desuccinylase: dapE (BW21_1596), BW21_6342.
(8) LL-2,6-Diaminoheptanedioate <=> meso-2,6-Diaminoheptanedioate (R02735, EC 5.1.1.7). Catalysed by diaminopimelate epimerase: dapF (BW21_34), dapF (BW21_5522).
(9) meso-2,6-Diaminoheptanedioate => L-Lysine. meso-2,6-Diaminoheptanedioate <=> L-Lysine + CO2 (R00451, EC 4.1.1.20). Catalysed by diaminopimelate decarboxylase: lysA (BW21_467).

Histidine biosynthesis, PRPP => histidine (module M00026, complete in this genome)
(1) 5-Phospho-alpha-D-ribose 1-diphosphate => 1-(5-Phospho-D-ribosyl)-ATP. 1-(5-Phospho-D-ribosyl)-ATP + Diphosphate <=> ATP + 5-Phospho-alpha-D-ribose 1-diphosphate (R01071, EC 2.4.2.17). Catalysed by ATP phosphoribosyltransferase: hisG (BW21_507); ATP phosphoribosyltransferase regulatory subunit: hisZ (BW21_1829).
(2) 1-(5-Phospho-D-ribosyl)-ATP => Phosphoribosyl-AMP. 1-(5-Phospho-D-ribosyl)-ATP + H2O <=> Phosphoribosyl-AMP + Diphosphate (R04035, EC 3.6.1.31). Catalysed by phosphoribosyl-ATP pyrophosphohydrolase: hisE (BW21_516).
(3) Phosphoribosyl-AMP => 5-(5-Phospho-D-ribosylaminoformimino)-1-(5-phosphoribosyl)-imidazole-4-carboxamide. Phosphoribosyl-AMP + H2O <=> 5-(5-Phospho-D-ribosylaminoformimino)-1-(5-phosphoribosyl)-imidazole-4-carboxamide (R04037, EC 3.5.4.19). Catalysed by phosphoribosyl-AMP cyclohydrolase: BW21_515.
(4) 5-(5-Phospho-D-ribosylaminoformimino)-1-(5-phosphoribosyl)-imidazole-4-carboxamide <=> N-(5'-Phospho-D-1'-ribulosylformimino)-5-amino-1-(5''-phospho-D-ribosyl)-4-imidazolecarboxamide (R04640, EC 5.3.1.16). Catalysed by phosphoribosylformimino-5-aminoimidazole carboxamide ribotide isomerase: hisA (BW21_513).
(5) N-(5'-Phospho-D-1'-ribulosylformimino)-5-amino-1-(5''-phospho-D-ribosyl)-4-imidazolecarboxamide => D-erythro-1-(Imidazol-4-yl)glycerol 3-phosphate. N-(5'-Phospho-D-1'-ribulosylformimino)-5-amino-1-(5''-phospho-D-ribosyl)-4-imidazolecarboxamide + L-Glutamine <=> D-erythro-1-(Imidazol-4-yl)glycerol 3-phosphate + 1-(5'-Phosphoribosyl)-5-amino-4-imidazolecarboxamide + L-Glutamate (R04558, EC 4.3.2.10). Catalysed by imidazole glycerol-phosphate synthase subunit HisF: hisF (BW21_514); imidazole glycerol-phosphate synthase subunit HisH: hisH (BW21_512).
(6) D-erythro-1-(Imidazol-4-yl)glycerol 3-phosphate => 3-(Imidazol-4-yl)-2-oxopropyl phosphate. D-erythro-1-(Imidazol-4-yl)glycerol 3-phosphate <=> 3-(Imidazol-4-yl)-2-oxopropyl phosphate + H2O (R03457, EC 4.2.1.19). Catalysed by imidazoleglycerol-phosphate dehydratase: BW21_510.
(7) 3-(Imidazol-4-yl)-2-oxopropyl phosphate => L-Histidinol phosphate. L-Histidinol phosphate + 2-Oxoglutarate <=> 3-(Imidazol-4-yl)-2-oxopropyl phosphate + L-Glutamate (R03243, EC 2.6.1.9). Catalysed by histidinol-phosphate aminotransferase: hisC (BW21_3379), hisC (BW21_509), hisC (BW21_6324).
(8) L-Histidinol phosphate => L-Histidinol. L-Histidinol phosphate + H2O <=> L-Histidinol + Orthophosphate (R03013, EC 3.1.3.15). Catalysed by histidinol-phosphatase: BW21_882.
(9) L-Histidinol => L-Histidinal. L-Histidinol + NAD+ <=> L-Histidinal + NADH + H+ (R03012, EC 1.1.1.23). Catalysed by histidinol dehydrogenase: hisD (BW21_508).
(10) L-Histidinal => L-Histidine. L-Histidinal + H2O + NAD+ <=> L-Histidine + NADH + H+ (R01163, EC 1.1.1.23). Catalysed by histidinol dehydrogenase: hisD.

Shikimate pathway, phosphoenolpyruvate + erythrose-4P => chorismate (module M00022, complete in this genome)
(1) Phosphoenolpyruvate + D-Erythrose 4-phosphate => 2-Dehydro-3-deoxy-D-arabino-heptonate 7-phosphate. Phosphoenolpyruvate + D-Erythrose 4-phosphate + H2O <=> 2-Dehydro-3-deoxy-D-arabino-heptonate 7-phosphate + Orthophosphate (R01826, EC 2.5.1.54). Catalysed by 3-deoxy-7-phosphoheptulonate synthase: BW21_5782, BW21_864.
(2) 2-Dehydro-3-deoxy-D-arabino-heptonate 7-phosphate => 3-Dehydroquinate. 2-Dehydro-3-deoxy-D-arabino-heptonate 7-phosphate <=> 3-Dehydroquinate + Orthophosphate (R03083, EC 4.2.3.4). Catalysed by 3-dehydroquinate synthase: aroB (BW21_476).
(3) 3-Dehydroquinate => 3-Dehydroshikimate. 3-Dehydroquinate <=> 3-Dehydroshikimate + H2O (R03084, EC 4.2.1.10). Catalysed by 3-dehydroquinate dehydratase II: aroQ (BW21_3923), aroQ (BW21_722).
(4) 3-Dehydroshikimate => Shikimate. Shikimate + NADP+ <=> 3-Dehydroshikimate + NADPH + H+ (R02413, EC 1.1.1.25). Catalysed by shikimate dehydrogenase: aroE (BW21_728).
(5) Shikimate => Shikimate 3-phosphate. ATP + Shikimate <=> ADP + Shikimate 3-phosphate (R02412, EC 2.7.1.71). Catalysed by shikimate kinase: BW21_475.
(6) Shikimate 3-phosphate => 5-O-(1-Carboxyvinyl)-3-phosphoshikimate. Phosphoenolpyruvate + Shikimate 3-phosphate <=> Orthophosphate + 5-O-(1-Carboxyvinyl)-3-phosphoshikimate (R03460, EC 2.5.1.19). Catalysed by 3-phosphoshikimate 1-carboxyvinyltransferase: aroA (BW21_1237), BW21_3198, BW21_3252, aroA (BW21_3253).
(7) 5-O-(1-Carboxyvinyl)-3-phosphoshikimate => Chorismate. 5-O-(1-Carboxyvinyl)-3-phosphoshikimate <=> Chorismate + Orthophosphate (R01714, EC 4.2.3.5). Catalysed by chorismate synthase: aroC (BW21_2322).

Tryptophan biosynthesis, chorismate => tryptophan (module M00023, complete in this genome)
(1) Chorismate => Anthranilate. Chorismate + Ammonia <=> Anthranilate + Pyruvate + H2O (R00985, EC 4.1.3.27). Catalysed by anthranilate synthase component I: trpE (BW21_616); anthranilate synthase component II: BW21_615. Alternatively: Chorismate + L-Glutamine <=> Anthranilate + Pyruvate + L-Glutamate (R00986, EC 4.1.3.27). Catalysed by anthranilate synthase component I: trpE; anthranilate synthase component II: BW21_615.
(2) Anthranilate => N-(5-Phospho-D-ribosyl)anthranilate. N-(5-Phospho-D-ribosyl)anthranilate + Diphosphate <=> Anthranilate + 5-Phospho-alpha-D-ribose 1-diphosphate (R01073, EC 2.4.2.18). Catalysed by anthranilate phosphoribosyltransferase: trpD (BW21_614).
(3) N-(5-Phospho-D-ribosyl)anthranilate <=> 1-(2-Carboxyphenylamino)-1-deoxy-D-ribulose 5-phosphate (R03509, EC 5.3.1.24). Catalysed by phosphoribosylanthranilate isomerase: BW21_3752.
(4) 1-(2-Carboxyphenylamino)-1-deoxy-D-ribulose 5-phosphate => Indoleglycerol phosphate. 1-(2-Carboxyphenylamino)-1-deoxy-D-ribulose 5-phosphate <=> Indoleglycerol phosphate + CO2 + H2O (R03508, EC 4.1.1.48). Catalysed by indole-3-glycerol phosphate synthase: BW21_3809, BW21_613.
(5) Indoleglycerol phosphate => L-Tryptophan. L-Serine + Indoleglycerol phosphate <=> L-Tryptophan + D-Glyceraldehyde 3-phosphate + H2O (R02722, EC 4.2.1.20). Catalysed by tryptophan synthase alpha chain: trpA (BW21_3749); tryptophan synthase beta chain: trpB (BW21_3751).

Ornithine biosynthesis, glutamate => ornithine (module M00028, complete in this genome)
(1) L-Glutamate => N-Acetyl-L-glutamate. Acetyl-CoA + L-Glutamate <=> CoA + N-Acetyl-L-glutamate (R00259, EC 2.3.1.1). Catalysed by glutamate N-acetyltransferase / amino-acid N-acetyltransferase: argJ (BW21_659); amino-acid N-acetyltransferase: argA (BW21_1456).
(2) N-Acetyl-L-glutamate => N-Acetyl-L-glutamate 5-phosphate. ATP + N-Acetyl-L-glutamate <=> ADP + N-Acetyl-L-glutamate 5-phosphate (R02649, EC 2.7.2.8). Catalysed by acetylglutamate kinase: argB (BW21_45).
(3) N-Acetyl-L-glutamate 5-phosphate => N-Acetyl-L-glutamate 5-semialdehyde. N-Acetyl-L-glutamate 5-semialdehyde + Orthophosphate + NADP+ <=> N-Acetyl-L-glutamate 5-phosphate + NADPH + H+ (R03443, EC 1.2.1.38). Catalysed by N-acetyl-gamma-glutamyl-phosphate reductase: argC (BW21_386), argC (BW21_4383).
(4) N-Acetyl-L-glutamate 5-semialdehyde => N-Acetylornithine. N-Acetylornithine + 2-Oxoglutarate <=> N-Acetyl-L-glutamate 5-semialdehyde + L-Glutamate (R02283, EC 2.6.1.11). Catalysed by acetylornithine/N-succinyldiaminopimelate aminotransferase: BW21_3031.
(5) N-Acetylornithine => L-Ornithine. N-Acetylornithine + H2O <=> Acetate + L-Ornithine (R00669, EC 3.5.1.16). Catalysed by acetylornithine deacetylase: argE (BW21_1676), BW21_2642. Alternatively: N-Acetylornithine + L-Glutamate <=> L-Ornithine + N-Acetyl-L-glutamate (R02282, EC 2.3.1.35). Catalysed by glutamate N-acetyltransferase / amino-acid N-acetyltransferase: argJ.

Glycolysis, core module involving three-carbon compounds (module M00002, complete in this genome)
(1) Glycerone phosphate <=> D-Glyceraldehyde 3-phosphate. D-Glyceraldehyde 3-phosphate <=> Glycerone phosphate (R01015, EC 5.3.1.1). Catalysed by triosephosphate isomerase (TIM): tpiA (BW21_2767).
(2) D-Glyceraldehyde 3-phosphate <=> 3-Phospho-D-glyceroyl phosphate. D-Glyceraldehyde 3-phosphate + Orthophosphate + NAD+ <=> 3-Phospho-D-glyceroyl phosphate + NADH + H+ (R01061, EC 1.2.1.12). Catalysed by glyceraldehyde 3-phosphate dehydrogenase (phosphorylating): gap (BW21_752).
(3) 3-Phospho-D-glyceroyl phosphate <=> 3-Phospho-D-glycerate. ATP + 3-Phospho-D-glycerate <=> ADP + 3-Phospho-D-glyceroyl phosphate (R01512, EC 2.7.2.3). Catalysed by phosphoglycerate kinase: BW21_3166.
(4) 3-Phospho-D-glycerate <=> 2-Phospho-D-glycerate. 2-Phospho-D-glycerate <=> 3-Phospho-D-glycerate (R01518, EC 5.4.2.11). Catalysed by 2,3-bisphosphoglycerate-dependent phosphoglycerate mutase: gpmA (BW21_3440); 2,3-bisphosphoglycerate-dependent phosphoglycerate mutase: BW21_799.
(5) 2-Phospho-D-glycerate <=> Phosphoenolpyruvate. 2-Phospho-D-glycerate <=> Phosphoenolpyruvate + H2O (R00658, EC 4.2.1.11). Catalysed by enolase 1/2/3: eno (BW21_1513).
(6) Phosphoenolpyruvate => Pyruvate. ATP + Pyruvate <=> ADP + Phosphoenolpyruvate (R00200, EC 2.7.1.40). Catalysed by pyruvate kinase: pyk (BW21_3165), pyk (BW21_4186).

Threonine biosynthesis, aspartate => homoserine => threonine (module M00018, complete in this genome)
(1) L-Aspartate => 4-Phospho-L-aspartate. Reaction R00480 (BW21_1544), as in step 1 of module M00016.
(2) 4-Phospho-L-aspartate => L-Aspartate 4-semialdehyde. Reaction R02291 (asd), as in step 2 of module M00016.
(3) L-Aspartate 4-semialdehyde => L-Homoserine. L-Homoserine + NAD+ <=> L-Aspartate 4-semialdehyde + NADH + H+ (R01773, EC 1.1.1.3). Catalysed by homoserine dehydrogenase: BW21_1775. Alternatively: L-Homoserine + NADP+ <=> L-Aspartate 4-semialdehyde + NADPH + H+ (R01775, EC 1.1.1.3). Catalysed by homoserine dehydrogenase: BW21_1775.
(4) L-Homoserine => O-Phospho-L-homoserine. ATP + L-Homoserine <=> ADP + O-Phospho-L-homoserine (R01771, EC 2.7.1.39). Catalysed by homoserine kinase type II: thrB (BW21_4747).
(5) O-Phospho-L-homoserine => L-Threonine. O-Phospho-L-homoserine + H2O <=> L-Threonine + Orthophosphate (R01466, EC 4.2.3.1). Catalysed by threonine synthase: thrC (BW21_1776).

Pentose phosphate pathway, non-oxidative phase, fructose-6P => ribose-5P (module M00007, complete in this genome)
(1) D-Fructose 6-phosphate + D-Glyceraldehyde 3-phosphate <=> D-Erythrose 4-phosphate + D-Xylulose 5-phosphate (R01067, EC 2.2.1.1). Catalysed by transketolase: tkt (BW21_6400), tkt (BW21_751).
(2) D-Erythrose 4-phosphate + D-Fructose 6-phosphate <=> Sedoheptulose 7-phosphate + D-Glyceraldehyde 3-phosphate. Sedoheptulose 7-phosphate + D-Glyceraldehyde 3-phosphate <=> D-Erythrose 4-phosphate + D-Fructose 6-phosphate (R08575, EC 2.2.1.2). Catalysed by transaldolase: tal (BW21_2867).
(3) Sedoheptulose 7-phosphate + D-Glyceraldehyde 3-phosphate <=> D-Ribose 5-phosphate + D-Xylulose 5-phosphate (R01641, EC 2.2.1.1). Catalysed by transketolase: tkt.
(4) D-Xylulose 5-phosphate <=> D-Ribulose 5-phosphate. D-Ribulose 5-phosphate <=> D-Xylulose 5-phosphate (R01529, EC 5.1.3.1). Catalysed by ribulose-phosphate 3-epimerase: rpe (BW21_618).
(5) D-Ribulose 5-phosphate <=> D-Ribose 5-phosphate. D-Ribose 5-phosphate <=> D-Ribulose 5-phosphate (R01056, EC 5.3.1.6). Catalysed by ribose 5-phosphate isomerase A: rpiA (BW21_2221); ribose 5-phosphate isomerase B: rpiB (BW21_3995), rpiB (BW21_6128).

Serine biosynthesis, glycerate-3P => serine (module M00020, complete in this genome)
(1) 3-Phospho-D-glycerate <=> 3-Phosphonooxypyruvate. 3-Phospho-D-glycerate + NAD+ <=> 3-Phosphonooxypyruvate + NADH + H+ (R01513, EC 1.1.1.95). Catalysed by D-3-phosphoglycerate dehydrogenase / 2-oxoglutarate reductase: BW21_2719, BW21_6385, BW21_83.
(2) 3-Phosphonooxypyruvate <=> O-Phospho-L-serine. O-Phospho-L-serine + 2-Oxoglutarate <=> 3-Phosphonooxypyruvate + L-Glutamate (R04173, EC 2.6.1.52). Catalysed by phosphoserine aminotransferase: serC (BW21_1235).
(3) O-Phospho-L-serine => L-Serine. O-Phospho-L-serine + H2O <=> L-Serine + Orthophosphate (R00582, EC 3.1.3.3). Catalysed by phosphoserine phosphatase: serB (BW21_1851).

Phenylalanine biosynthesis, chorismate => phenylpyruvate => phenylalanine (module M00024, complete in this genome)
(1) Chorismate <=> Prephenate (R01715, EC 5.4.99.5). Catalysed by chorismate mutase: BW21_1148; chorismate mutase / prephenate dehydratase: pheA (BW21_1236).
(2) Prephenate => Phenylpyruvate. Prephenate <=> Phenylpyruvate + H2O + CO2 (R01373, EC 4.2.1.51, 4.2.1.91). Catalysed by cyclohexadienyl dehydratase: BW21_240; chorismate mutase / prephenate dehydratase: pheA.
(3) Phenylpyruvate => L-Phenylalanine. L-Phenylalanine + 2-Oxoglutarate <=> Phenylpyruvate + L-Glutamate (R00694, EC 2.6.1.57, 2.6.1.9). Catalysed by histidinol-phosphate aminotransferase: hisC; aromatic-amino-acid transaminase: BW21_3900, BW21_5306.

Citrate cycle, first carbon oxidation, oxaloacetate => 2-oxoglutarate (module M00010, complete in this genome)
(1) Oxaloacetate + Acetyl-CoA => Citrate. Citrate + CoA <=> Acetyl-CoA + H2O + Oxaloacetate (R00351, EC 2.3.3.1, 2.3.3.5). Catalysed by citrate synthase: BW21_3072, gltA (BW21_3766); 2-methylcitrate synthase: BW21_4045.
(2) Citrate => Isocitrate. Citrate <=> cis-Aconitate + H2O (R01325, EC 4.2.1.3). Catalysed by aconitate hydratase: acnA (BW21_2661), acnA (BW21_3777). Then: Isocitrate <=> cis-Aconitate + H2O (R01900, EC 4.2.1.3). Catalysed by aconitate hydratase: acnA. Alternatively: Citrate <=> Isocitrate (R01324, EC 4.2.1.3). Catalysed by aconitate hydratase: acnA.
(3) Isocitrate => 2-Oxoglutarate. Isocitrate + NADP+ <=> Oxalosuccinate + NADPH + H+ (R01899, EC 1.1.1.42). Catalysed by isocitrate dehydrogenase: icd (BW21_3063). Then: Oxalosuccinate <=> 2-Oxoglutarate + CO2 (R00268, EC 1.1.1.42). Catalysed by isocitrate dehydrogenase: icd. Alternatively: Isocitrate + NADP+ <=> 2-Oxoglutarate + CO2 + NADPH + H+ (R00267, EC 1.1.1.42). Catalysed by isocitrate dehydrogenase: icd.

Proline biosynthesis, glutamate => proline (module M00015, complete in this genome)
(1) L-Glutamate => L-Glutamyl 5-phosphate. ATP + L-Glutamate <=> ADP + L-Glutamyl 5-phosphate (R00239, EC 2.7.2.11). Catalysed by glutamate 5-kinase: proB (BW21_702).
(2) L-Glutamyl 5-phosphate => L-Glutamate 5-semialdehyde. L-Glutamate 5-semialdehyde + Orthophosphate + NADP+ <=> L-Glutamyl 5-phosphate + NADPH + H+ (R03313, EC 1.2.1.41). Catalysed by glutamate-5-semialdehyde dehydrogenase: proA (BW21_769).
(3) L-Glutamate 5-semialdehyde => (S)-1-Pyrroline-5-carboxylate. L-Glutamate 5-semialdehyde <=> (S)-1-Pyrroline-5-carboxylate + H2O (R03314). Non-enzymatic.
(4) (S)-1-Pyrroline-5-carboxylate => L-Proline. L-Proline + NADP+ <=> (S)-1-Pyrroline-5-carboxylate + NADPH + H+ (R01251, EC 1.5.1.2). Catalysed by pyrroline-5-carboxylate reductase: proC (BW21_856).

Arginine biosynthesis, ornithine => arginine (module M00844, complete in this genome)
(1) Carbamoyl phosphate + L-Ornithine => L-Citrulline. Carbamoyl phosphate + L-Ornithine <=> Orthophosphate + L-Citrulline (R01398, EC 2.1.3.3). Catalysed by ornithine carbamoyltransferase: argF (BW21_2083), argF (BW21_3093).
(2) L-Citrulline + L-Aspartate => N-(L-Arginino)succinate. ATP + L-Citrulline + L-Aspartate <=> AMP + Diphosphate + N-(L-Arginino)succinate (R01954, EC 6.3.4.5). Catalysed by argininosuccinate synthase: argG (BW21_3576).
(3) N-(L-Arginino)succinate => L-Arginine + Fumarate. N-(L-Arginino)succinate <=> Fumarate + L-Arginine (R01086, EC 4.3.2.1). Catalysed by argininosuccinate lyase: argH (BW21_2959), argH (BW21_6293).

Cysteine biosynthesis, serine => cysteine (module M00021, complete in this genome)
(1) L-Serine => O-Acetyl-L-serine. L-Serine + Acetyl-CoA <=> O-Acetyl-L-serine + CoA (R00586, EC 2.3.1.30). Catalysed by serine O-acetyltransferase: cysE (BW21_1535), BW21_4243, BW21_5843.
(2) O-Acetyl-L-serine + Hydrogen sulfide => L-Cysteine. O-Acetyl-L-serine + Hydrogen sulfide <=> L-Cysteine + Acetate (R00897, EC 2.5.1.47). Catalysed by cysteine synthase: BW21_4867, BW21_5546.

Methionine biosynthesis, aspartate => homoserine => methionine (module M00017, partly present)
(1) L-Aspartate => 4-Phospho-L-aspartate. Reaction R00480 (BW21_1544), as in step 1 of module M00016.
(2) 4-Phospho-L-aspartate => L-Aspartate 4-semialdehyde. Reaction R02291 (asd), as in step 2 of module M00016.
(3) L-Aspartate 4-semialdehyde => L-Homoserine. Reaction R01773 (BW21_1775), as in step 3 of module M00018. Alternatively: Reaction R01775 (BW21_1775), as in step 3 of module M00018.
(4) L-Homoserine => O-Succinyl-L-homoserine. Succinyl-CoA + L-Homoserine <=> CoA + O-Succinyl-L-homoserine (R01777, EC 2.3.1.46). Catalysed by homoserine O-acetyltransferase/O-succinyltransferase: metX (BW21_49).
(5) O-Succinyl-L-homoserine => L-Cystathionine. Reaction R03260. No gene is listed for this step.
(6) From the product of step 3: L-Homoserine => O-Phospho-L-homoserine. Reaction R01771 (thrB), as in step 4 of module M00018.
(7) O-Phospho-L-homoserine => L-Cystathionine. Reaction R13363. No gene is listed for this step.
(8) L-Cystathionine => L-Homocysteine. L-Cystathionine + H2O <=> L-Homocysteine + Ammonia + Pyruvate (R01286, EC 4.4.1.13). Catalysed by cysteine-S-conjugate beta-lyase: metC (BW21_1850).
(9) L-Homocysteine => L-Methionine. 5-Methyltetrahydrofolate + L-Homocysteine <=> Tetrahydrofolate + L-Methionine (R00946, EC 2.1.1.13). Catalysed by 5-methyltetrahydrofolate--homocysteine methyltransferase: BW21_3498, metH (BW21_3499). Alternatively: 5-Methyltetrahydropteroyltri-L-glutamate + L-Homocysteine <=> Tetrahydropteroyltri-L-glutamate + L-Methionine (R04405, EC 2.1.1.14). Catalysed by 5-methyltetrahydropteroyltriglutamate--homocysteine methyltransferase: metE (BW21_1159).

Isoleucine biosynthesis, pyruvate => 2-oxobutanoate (module M00535, partly present)
(1) Pyruvate => (R)-2-Methylmalate. Reaction R07399. No gene is listed for this step.
(2) (R)-2-Methylmalate => 2-Methylmaleate. (R)-2-Methylmalate <=> 2-Methylmaleate + H2O (R03896, EC 4.2.1.35). Catalysed by 3-isopropylmalate/(R)-2-methylmalate dehydratase large subunit: leuC (BW21_3760); 3-isopropylmalate/(R)-2-methylmalate dehydratase small subunit: leuD (BW21_3758).
(3) 2-Methylmaleate => D-erythro-3-Methylmalate. 2-Methylmaleate + H2O <=> D-erythro-3-Methylmalate (R03898, EC 4.2.1.35). Catalysed by 3-isopropylmalate/(R)-2-methylmalate dehydratase large subunit: leuC; 3-isopropylmalate/(R)-2-methylmalate dehydratase small subunit: leuD.
(4) D-erythro-3-Methylmalate => 2-Oxobutanoate. 2-Oxobutanoate + CO2 + NADH + H+ <=> D-erythro-3-Methylmalate + NAD+ (R00994, EC 1.1.1.85). Catalysed by 3-isopropylmalate dehydrogenase: leuB (BW21_3757).

Formaldehyde assimilation, ribulose monophosphate pathway (module M00345, partly present)
(1) D-Ribulose 5-phosphate + Formaldehyde <=> D-arabino-Hex-3-ulose 6-phosphate. Reaction R05338. No gene is listed for this step.
(2) D-arabino-Hex-3-ulose 6-phosphate <=> D-Fructose 6-phosphate. Reaction R05339. No gene is listed for this step.
(3) D-Fructose 6-phosphate <=> D-Fructose 1,6-bisphosphate. ATP + D-Fructose 6-phosphate <=> ADP + D-Fructose 1,6-bisphosphate (R00756, EC 2.7.1.11). Catalysed by 6-phosphofructokinase 2: BW21_4573.
(4) D-Fructose 1,6-bisphosphate <=> D-Glyceraldehyde 3-phosphate. D-Fructose 1,6-bisphosphate <=> Glycerone phosphate + D-Glyceraldehyde 3-phosphate (R01068, EC 4.1.2.13). Catalysed by fructose-bisphosphate aldolase, class II: fba (BW21_3164), fba (BW21_6399).

Further reactions
N-Acetyl-L-citrulline => L-Citrulline. N-Acetyl-L-citrulline + H2O <=> Acetate + L-Citrulline (R09107, EC 3.5.1.16). Catalysed by acetylornithine deacetylase: argE, BW21_2642.
L-Threonine => 2-Oxobutanoate. L-Threonine <=> 2-Oxobutanoate + Ammonia (R00996, EC 4.3.1.19). Catalysed by threonine dehydratase: psdht (BW21_1675), ilvA (BW21_3304), ilvA (BW21_5761).
L-Methionine => S-Adenosyl-L-methionine. Orthophosphate + Diphosphate + S-Adenosyl-L-methionine <=> ATP + L-Methionine + H2O (R00177, EC 2.5.1.6). Catalysed by S-adenosylmethionine synthetase: metK (BW21_32).
S-Adenosyl-L-homocysteine => S-Ribosyl-L-homocysteine. S-Adenosyl-L-homocysteine + H2O <=> S-Ribosyl-L-homocysteine + Adenine (R00194, EC 3.2.2.9). Catalysed by adenosylhomocysteine nucleosidase: mtnN (BW21_2339).
3-(4-Hydroxyphenyl)pyruvate => L-Tyrosine. L-Tyrosine + 2-Oxoglutarate <=> 3-(4-Hydroxyphenyl)pyruvate + L-Glutamate (R00734, EC 2.6.1.57, 2.6.1.9). Catalysed by histidinol-phosphate aminotransferase: hisC; aromatic-amino-acid transaminase: BW21_3900, BW21_5306.
Prephenate => L-Arogenate. Oxaloacetate + L-Arogenate <=> L-Aspartate + Prephenate (R01731, EC 2.6.1.57). Catalysed by aromatic-amino-acid transaminase: BW21_3900, BW21_5306.
L-Arogenate => L-Phenylalanine. L-Arogenate <=> L-Phenylalanine + H2O + CO2 (R00691, EC 4.2.1.51, 4.2.1.91). Catalysed by cyclohexadienyl dehydratase: BW21_240; chorismate mutase / prephenate dehydratase: pheA.
D-Ribose 5-phosphate => 5-Phospho-alpha-D-ribose 1-diphosphate. ATP + D-Ribose 5-phosphate <=> AMP + 5-Phospho-alpha-D-ribose 1-diphosphate (R01049, EC 2.7.6.1). Catalysed by ribose-phosphate pyrophosphokinase: prs (BW21_3376), prs (BW21_4204).
3-Methyl-2-oxobutanoic acid => alpha-Isopropylmalate. alpha-Isopropylmalate + CoA <=> Acetyl-CoA + 3-Methyl-2-oxobutanoic acid + H2O (R01213, EC 2.3.3.13). Catalysed by 2-isopropylmalate synthase: leuA (BW21_2775), leuA (BW21_3389).
alpha-Isopropylmalate => (2R,3S)-3-Isopropylmalate. (2R,3S)-3-Isopropylmalate <=> alpha-Isopropylmalate (R10170, EC 4.2.1.33). Catalysed by 3-isopropylmalate/(R)-2-methylmalate dehydratase large subunit: leuC; 3-isopropylmalate/(R)-2-methylmalate dehydratase small subunit: leuD.
(2R,3S)-3-Isopropylmalate => 4-Methyl-2-oxopentanoate. (2R,3S)-3-Isopropylmalate + NAD+ <=> 4-Methyl-2-oxopentanoate + CO2 + NADH + H+ (R10052, EC 1.1.1.85). Catalysed by 3-isopropylmalate dehydrogenase: leuB.
L-Aspartate => L-Asparagine. ATP + L-Aspartate + L-Glutamine + H2O <=> AMP + Diphosphate + L-Asparagine + L-Glutamate (R00578, EC 6.3.5.4). Catalysed by asparagine synthase (glutamine-hydrolysing): asnB (BW21_1991), asnB (BW21_3254), asnB (BW21_4959), asnB (BW21_5168).
L-Glutamate => L-Glutamine. ATP + L-Glutamate + Ammonia <=> ADP + Orthophosphate + L-Glutamine (R00253, EC 6.3.1.2). Catalysed by glutamine synthetase: BW21_1446, glnA (BW21_1463), BW21_3853.
L-Glutamine => L-Glutamate. 2 L-Glutamate + NADP+ <=> L-Glutamine + 2-Oxoglutarate + NADPH + H+ (R00114, EC 1.4.1.13). Catalysed by glutamate synthase (NADPH) large chain: BW21_485; glutamate synthase (NADPH) small chain: gltD (BW21_486).
L-Threonine <=> Glycine. L-Threonine <=> Glycine + Acetaldehyde (R00751, EC 4.1.2.48). Catalysed by threonine aldolase: BW21_4012.
Glycine <=> L-Serine. 5,10-Methylenetetrahydrofolate + Glycine + H2O <=> Tetrahydrofolate + L-Serine (R00945, EC 2.1.2.1). Catalysed by glycine hydroxymethyltransferase: glyA2 (BW21_5058), BW21_942.
L-Serine => Pyruvate. L-Serine <=> Pyruvate + Ammonia (R00220, EC 4.3.1.17, 4.3.1.19). Catalysed by L-serine dehydratase: BW21_272, BW21_5870; threonine dehydratase: psdht, ilvA.
2-Oxoglutarate <=> L-Glutamate. L-Alanine + 2-Oxoglutarate <=> Pyruvate + L-Glutamate (R00258, EC 2.6.1.2). Catalysed by alanine-synthesizing transaminase: BW21_1774.
(S)-1-Pyrroline-5-carboxylate => L-Proline. L-Proline + NAD+ <=> (S)-1-Pyrroline-5-carboxylate + NADH + H+ (R01248, EC 1.5.1.2). Catalysed by pyrroline-5-carboxylate reductase: proC.
O-Phospho-L-serine => L-Cysteine. O-Phospho-L-serine + Hydrogen sulfide <=> L-Cysteine + Orthophosphate (R07274, EC 2.5.1.47). Catalysed by cysteine synthase: BW21_4867, BW21_5546.
L-Phenylalanine => L-Tyrosine. Tetrahydrobiopterin + L-Phenylalanine + Oxygen <=> Dihydrobiopterin + L-Tyrosine + H2O (R01795, EC 1.14.16.1). Catalysed by phenylalanine-4-hydroxylase: phhA (BW21_207).
O-Acetyl-L-serine => S-Sulfo-L-cysteine. O-Acetyl-L-serine + Thiosulfate <=> S-Sulfo-L-cysteine + Acetate (R03132, EC 2.5.1.144). Catalysed by S-sulfo-L-cysteine synthase (O-acetyl-L-serine-dependent): cysM (BW21_1247).
L-Histidinol => L-Histidine. L-Histidinol + 2 NAD+ + H2O <=> L-Histidine + 2 NADH + 2 H+ (R01158, EC 1.1.1.23). Catalysed by histidinol dehydrogenase: hisD.
L-Leucine <=> 4-Methyl-2-oxopentanoate. L-Leucine + 2-Oxoglutarate <=> 4-Methyl-2-oxopentanoate + L-Glutamate (R01090, EC 2.6.1.42). Catalysed by branched-chain amino acid aminotransferase: ilvE.

Modules complete in this genome
Valine/isoleucine biosynthesis, pyruvate => valine / 2-oxobutanoate => isoleucine (M00019)
Serine biosynthesis, glycerate-3P => serine (M00020)
Cysteine biosynthesis, serine => cysteine (M00021)
Shikimate pathway, phosphoenolpyruvate + erythrose-4P => chorismate (M00022)
Tryptophan biosynthesis, chorismate => tryptophan (M00023)
Phenylalanine biosynthesis, chorismate => phenylpyruvate => phenylalanine (M00024)
Histidine biosynthesis, PRPP => histidine (M00026)
Ornithine biosynthesis, glutamate => ornithine (M00028)
Citrate cycle, first carbon oxidation, oxaloacetate => 2-oxoglutarate (M00010)
Glycolysis, core module involving three-carbon compounds (M00002)
PRPP biosynthesis, ribose-5P => PRPP (M00005)
Pentose phosphate pathway, non-oxidative phase, fructose-6P => ribose-5P (M00007)
Proline biosynthesis, glutamate => proline (M00015)
Lysine biosynthesis, succinyl-DAP pathway, aspartate => lysine (M00016)
Threonine biosynthesis, aspartate => homoserine => threonine (M00018)
Isoleucine biosynthesis, threonine => 2-oxobutanoate => isoleucine (M00570)
Leucine biosynthesis, 2-oxoisovalerate => 2-oxoisocaproate (M00432)
Arginine biosynthesis, ornithine => arginine (M00844)
